Aminobenzoate degradation in Escherichia coli (strain 'clone D i2')
Subsystem of Path2Models BMID000000142537, a genome-scale metabolic model of Escherichia coli (strain 'clone D i2'). It holds 5 reactions and 9 genes.
The model assigns no subsystems; reactions are grouped by the KEGG pathway of their KEGG reaction, so a group may be only a fragment of its pathway. Arrows are two-way because the pipeline did not curate directions.

- H2O + crotonoyl-CoA(4-) <=> (S)-3-hydroxybutanoyl-CoA(4-) in the intracellular. (S)-3-Hydroxybutanoyl-CoA hydro-lyase (EC 4.2.1.-, 4.2.1.116, 4.2.1.17, 4.2.1.55), encoded by i02_2683 or i02_4387.
- H2O + 4-nitrophenyl phosphate <=> H(+) + 4-nitrophenolate + phosphate in the intracellular. 4-Nitrophenyl phosphate phosphohydrolase (EC 3.1.3.1, 3.1.3.2, 3.1.3.41), encoded by i02_0472 or i02_1025 or i02_4629.
- H2O + Benzoyl phosphate <=> 2 H(+) + benzoate + phosphate in the intracellular. Benzoyl phosphate phosphohydrolase (EC 3.6.1.7), encoded by i02_1013.
- H2O + benzamide <=> NH4(+) + benzoate in the intracellular. Acylamide aminohydrolase (EC 3.5.1.13, 3.5.1.4, 3.5.5.1), encoded by i02_2267.
- acetate + 3-hydroxy-5- oxohexanoyl-CoA <=> acetyl-CoA(4-) + 3-hydroxy-5-oxohexanoate in the intracellular. 3-hydroxy-5-oxohexanoyl-CoA:acetate CoA-transferase (EC 2.8.3.-, 2.8.3.8), encoded by i02_2562 or i02_2563.

Genes: i02_2683, i02_4387, i02_0472, i02_1025, i02_4629, i02_1013, i02_2267, i02_2562, i02_2563